Serinicoccus-marinus (paromita98/RECONSTRUCTION-OF-GENOME-SCALE-METABOLIC-MODEL): xyloglucan degradation II (exoglucanase)
Organism: Serinicoccus marinus
16 reactions and 1 gene.

- H2O + Lactose-6-phosphate => Phosphate + LACT in the cytosol. glycosyl hydrolase family 35 protein (EC 3.2.1.23), encoded by NZ_CP043808_1_1157608_1158999.
- H2O + LACT => D-Glucose + Galactose in the cytosol. Lactose galactohydrolase (EC 3.2.1.23), encoded by NZ_CP043808_1_1157608_1158999. KEGG R01100, R06114; MetaNetX MNXR101000.
- H2O + LACT => Galactose + ALPHA-D-GLUCOSE in the cytosol. Lactose galactohydrolase (EC 3.2.1.23), encoded by NZ_CP043808_1_1157608_1158999.
- H2O + LACT => beta D-Galactose + ALPHA-D-GLUCOSE in the cytosol. Lactose galactohydrolase (EC 3.2.1.23), encoded by NZ_CP043808_1_1157608_1158999.
- H2O + LACT => beta-D-Glucose + beta D-Galactose in the cytosol. Lactase (EC 3.2.1.23), encoded by NZ_CP043808_1_1157608_1158999.
- H2O + LacCer => Glucocerebroside + beta D-Galactose in the cytosol. beta-D-Galactosyl-1,4-beta-D-glucosylceramide galactohydrolase (EC 3.2.1.23), encoded by NZ_CP043808_1_1157608_1158999.
- H2O + 3-Ketolactose => beta-D-Glucose + 3-Keto-beta-D-galactose in the cytosol. 3-Ketolactose galactohydrolase (EC 3.2.1.23), encoded by NZ_CP043808_1_1157608_1158999. KEGG R04783, R06144; MetaNetX MNXR109113.
- H2O + GA1 => Galactose + GA2 in the cytosol. Gal-beta1->3GalNAc-beta1->4Gal-beta1->4Glc-beta1->1'Cer galactohydrolase (EC 3.2.1.23), encoded by NZ_CP043808_1_1157608_1158999. KEGG R05112, R05994; MetaNetX MNXR109324.
- H2O + GM1 <=> Galactose + GM2 in the cytosol. glycosyl hydrolase family 35 protein (EC 3.2.1.23), encoded by NZ_CP043808_1_1157608_1158999.
- H2O + LacCer => Galactose + Glucocerebroside in the cytosol. beta-D-Galactosyl-1,4-beta-D-glucosylceramide galactohydrolase (EC 3.2.1.23), encoded by NZ_CP043808_1_1157608_1158999. KEGG R03355, R06099; MetaNetX MNXR108115.
- H2O + GM1 => Galactose + GM2 in the cytosol. D-Galactosyl-N-acetyl-D-galactosaminyl-(N-acetylneuraminyl)-D- galactosyl-D-glucosylceramide galactohydrolase (EC 3.2.1.23), encoded by NZ_CP043808_1_1157608_1158999. KEGG R04633, R06010; MetaNetX MNXR109012.
- H2O + LacCer => Glucocerebroside + alpha-D-Galactose in the cytosol. R06099 (EC 3.2.1.23), encoded by NZ_CP043808_1_1157608_1158999.
- H2O + GM1 => beta D-Galactose + GM2 in the cytosol. D-Galactosyl-N-acetyl-D-galactosaminyl-(N-acetylneuraminyl)-D- galactosyl-D-glucosylceramide galactohydrolase (EC 3.2.1.23), encoded by NZ_CP043808_1_1157608_1158999.
- H2O + GM1 => GM2 + alpha-D-Galactose in the cytosol. D-Galactosyl-N-acetyl-D-galactosaminyl-(N-acetylneuraminyl)-D- galactosyl-D-glucosylceramide galactohydrolase (EC 3.2.1.23), encoded by NZ_CP043808_1_1157608_1158999.
- H2O + GA1 => beta D-Galactose + GA2 in the cytosol. Gal-beta1->3GalNAc-beta1->4Gal-beta1->4Glc-beta1->1'Cer galactohydrolase (EC 3.2.1.23), encoded by NZ_CP043808_1_1157608_1158999.
- H2O + GA1 => GA2 + alpha-D-Galactose in the cytosol. Gal-beta1->3GalNAc-beta1->4Gal-beta1->4Glc-beta1->1'Cer galactohydrolase (EC 3.2.1.23), encoded by NZ_CP043808_1_1157608_1158999.